# Phospholipid Biosynthesis CL(14:0/15:0cycw5/14:0/17:0cycw7) (SMP0604429)

Organism: Escherichia coli 042
Category: Metabolite Pathway / Metabolic

## Summary
Phospholipids are membrane components in E. coli. The major phospholipids of E. coli are phosphatidylethanolamine, phosphatidylglycerol, and cardiolipin. All phospholipids contain sn-glycerol-3-phosphate esterified with fatty acids at the sn-1 and sn-2 positions. The reaction starts from a glycerone phosphate (dihydroxyacetone phosphate) produced in glycolysis. The glycerone phosphate is transformed into an sn-glycerol 3-phosphate (glycerol 3 phosphate) by NADPH-driven glycerol-3-phosphate dehydrogenase. sn-Glycerol 3-phosphate is transformed to a 1-acyl-sn-glycerol 3-phosphate (lysophosphatidic acid). This can be achieved by an sn-glycerol-3-phosphate acyltransferase that interacts either with a long-chain acyl-CoA or with an acyl-[acp]. The 1-acyl-sn-glycerol 3-phosphate is transformed into a 1,2-diacyl-sn-glycerol 3-phosphate (phosphatidic acid) through a 1-acylglycerol-3-phosphate O-acyltransferase. This compound is then converted into a CPD-diacylglycerol through a CTP phosphatidate cytididyltransferase. CPD-diacylglycerol can be transformed either into an L-1-phosphatidylserine or an L-1-phosphatidylglycerol-phosphate through a phosphatidylserine synthase or a phosphatidylglycerophosphate synthase, respectively. The L-1-phosphatidylserine transforms into L-1-phosphatidylethanolamine through a phosphatidylserine decarboxylase. On the other hand, L-1-phosphatidylglycerol-phosphate gets transformed into an L-1-phosphatidyl-glycerol through a phosphatidylglycerophosphatase. These 2 products combine to produce a cardiolipin and an ethanolamine. The L-1 phosphatidyl-glycerol can also interact with cardiolipin synthase resulting in a glycerol and a cardiolipin.

## References
PMID 8041620, PMID 9278503, PMID 16738553, PMID 10074094, PMID 6251087, PMID 6997313, PMID 1557036, PMID 2995358, PMID 2002065, PMID 9205837, PMID 3042771, PMID 7610040, PMID 3003065, PMID 8195097, PMID 9097040, PMID 2846511, PMID 8940025